adenosylcobalamin biosynthesis II (aerobic) in an organism or community that the file does not name
Subsystem of genome5 (anttonalberdi/metadeep), a genome-scale metabolic model of an organism or community that the file does not name. It holds 6 reactions and 3 genes.
The model file names no subsystems; reactions are grouped by the subsystem or pathway that their identifiers have in BiGG, VMH, KEGG or MetaCyc, so a group may be only a fragment of its pathway.

reaction | equation | compartment | EC | gene rule | PMID
FMN reductase | FMN + NAD(P)H + 2 H+ -> FMNH2 + NAD(P)+ | cytosol | - | NODE_23_length_161204_cov_13.972740_50 | -
cobaltochelatase | hydrogenobyrinate a,c-diamide + Co2+ + ATP + H2O -> 3 H+ + cob(II)yrinate a,c-diamide + ADP + phosphate | cytosol | - | NODE_64_length_104035_cov_12.641248_16 | -
RXN-19344 | cob(II)yrinate a,c-diamide + a -> cob(II)yrinate a,c-diamide-[corrinoid adenosyltranferase] | cytosol | - | - | -
cob(II)yrinic acid-a,c-diamide:FMN oxidoreductase | a [reduced flavoprotein] + 2 cob(II)yrinate a,c-diamide-[corrinoid adenosyltranferase] -> an [oxidized flavoprotein] + 2 cob(I)yrinate a,c-diamide-[corrinoid adenosyltranferase] + 2 H+ | cytosol | - | - | -
ATP:cob(I)yrinic acid-a,c-diamide Cobeta-adenosyltransferase | 2 ATP + 2 cob(I)yrinate a,c-diamide-[corrinoid adenosyltranferase] + 2 H+ -> 2 adenosyl-cob(III)yrinate a,c-diamide + 2 triphosphate + 2 a | cytosol | - | - | -
uroporphyrinogen-III synthase | preuroporphyrinogen <-> uroporphyrinogen-III + H2O | cytosol | - | NODE_1_length_395334_cov_14.366799_200 | -

Genes: NODE_23_length_161204_cov_13.972740_50, NODE_64_length_104035_cov_12.641248_16, NODE_1_length_395334_cov_14.366799_200